Metabolic pathways - Pantoea sp. At-9b (part 2 of 11)
KEGG pathway pao01100
Organism: Pantoea sp. At-9b (Prokaryotes > Bacteria > Enterobacteria > Pantoea)
Projected from a reference pathway through KEGG orthologs, so not all of it need apply to this organism.

De novo purine biosynthesis, PRPP + glutamine => IMP (module M00048, complete in this genome)
Step 3: 5'-Phosphoribosylglycinamide <=> 5'-Phosphoribosyl-N-formylglycinamide. 10-Formyltetrahydrofolate + 5'-Phosphoribosylglycinamide <=> Tetrahydrofolate + 5'-Phosphoribosyl-N-formylglycinamide (R04325, EC 2.1.2.2). Catalysed by phosphoribosylglycinamide formyltransferase 1: Pat9b_2899. Alternatively: Formate + ATP + 5'-Phosphoribosylglycinamide <=> ADP + Orthophosphate + 5'-Phosphoribosyl-N-formylglycinamide (R06974, EC 6.3.1.21). Catalysed by phosphoribosylglycinamide formyltransferase 2: Pat9b_2292.
Step 4: 5'-Phosphoribosyl-N-formylglycinamide <=> 2-(Formamido)-N1-(5'-phosphoribosyl)acetamidine. ATP + 5'-Phosphoribosyl-N-formylglycinamide + L-Glutamine + H2O <=> ADP + Orthophosphate + 2-(Formamido)-N1-(5'-phosphoribosyl)acetamidine + L-Glutamate (R04463, EC 6.3.5.3). Catalysed by phosphoribosylformylglycinamidine synthase: Pat9b_2962.
Step 5: 2-(Formamido)-N1-(5'-phosphoribosyl)acetamidine <=> Aminoimidazole ribotide. ATP + 2-(Formamido)-N1-(5'-phosphoribosyl)acetamidine <=> ADP + Orthophosphate + Aminoimidazole ribotide (R04208, EC 6.3.3.1). Catalysed by phosphoribosylformylglycinamidine cyclo-ligase: Pat9b_2898.
Step 6: Aminoimidazole ribotide <=> 5-Carboxyamino-1-(5-phospho-D-ribosyl)imidazole. ATP + Aminoimidazole ribotide + HCO3- <=> ADP + Orthophosphate + 5-Carboxyamino-1-(5-phospho-D-ribosyl)imidazole (R07404, EC 6.3.4.18). Catalysed by 5-(carboxyamino)imidazole ribonucleotide synthase: Pat9b_1004.
Step 7: 5-Carboxyamino-1-(5-phospho-D-ribosyl)imidazole <=> 1-(5-Phospho-D-ribosyl)-5-amino-4-imidazolecarboxylate (R07405, EC 5.4.99.18). Catalysed by 5-(carboxyamino)imidazole ribonucleotide mutase: Pat9b_1005.
Step 8: 1-(5-Phospho-D-ribosyl)-5-amino-4-imidazolecarboxylate <=> 1-(5'-Phosphoribosyl)-5-amino-4-(N-succinocarboxamide)-imidazole. ATP + 1-(5-Phospho-D-ribosyl)-5-amino-4-imidazolecarboxylate + L-Aspartate <=> ADP + Orthophosphate + 1-(5'-Phosphoribosyl)-5-amino-4-(N-succinocarboxamide)-imidazole (R04591, EC 6.3.2.6). Catalysed by phosphoribosylaminoimidazole-succinocarboxamide synthase: Pat9b_2878.
Step 9: 1-(5'-Phosphoribosyl)-5-amino-4-(N-succinocarboxamide)-imidazole <=> 1-(5'-Phosphoribosyl)-5-amino-4-imidazolecarboxamide. 1-(5'-Phosphoribosyl)-5-amino-4-(N-succinocarboxamide)-imidazole <=> Fumarate + 1-(5'-Phosphoribosyl)-5-amino-4-imidazolecarboxamide (R04559, EC 4.3.2.2). Catalysed by adenylosuccinate lyase: Pat9b_1518.
Step 10: 1-(5'-Phosphoribosyl)-5-amino-4-imidazolecarboxamide <=> 1-(5'-Phosphoribosyl)-5-formamido-4-imidazolecarboxamide. 10-Formyltetrahydrofolate + 1-(5'-Phosphoribosyl)-5-amino-4-imidazolecarboxamide <=> Tetrahydrofolate + 1-(5'-Phosphoribosyl)-5-formamido-4-imidazolecarboxamide (R04560, EC 2.1.2.3). Catalysed by phosphoribosylaminoimidazolecarboxamide formyltransferase / IMP cyclohydrolase: Pat9b_0224.
Step 11: 1-(5'-Phosphoribosyl)-5-formamido-4-imidazolecarboxamide <=> IMP. IMP + H2O <=> 1-(5'-Phosphoribosyl)-5-formamido-4-imidazolecarboxamide (R01127, EC 3.5.4.10). Catalysed by phosphoribosylaminoimidazolecarboxamide formyltransferase / IMP cyclohydrolase: Pat9b_0224.

Pentose phosphate pathway (Pentose phosphate cycle) (module M00004, complete in this genome)
Step 1: beta-D-Glucose 6-phosphate <=> D-Glucono-1,5-lactone 6-phosphate. beta-D-Glucose 6-phosphate + NADP+ <=> D-Glucono-1,5-lactone 6-phosphate + NADPH + H+ (R02736, EC 1.1.1.363, 1.1.1.49). Catalysed by glucose-6-phosphate 1-dehydrogenase: Pat9b_2299. Alternatively: beta-D-Glucose 6-phosphate + NAD+ <=> D-Glucono-1,5-lactone 6-phosphate + NADH + H+ (R10907, EC 1.1.1.363). Catalysed by glucose-6-phosphate 1-dehydrogenase: Pat9b_2299.
Step 2: D-Glucono-1,5-lactone 6-phosphate <=> 6-Phospho-D-gluconate. D-Glucono-1,5-lactone 6-phosphate + H2O <=> 6-Phospho-D-gluconate (R02035, EC 3.1.1.31). Catalysed by 6-phosphogluconolactonase: Pat9b_1158, Pat9b_1869, Pat9b_4398.
Step 3: 6-Phospho-D-gluconate <=> D-Ribulose 5-phosphate. 6-Phospho-D-gluconate + NADP+ <=> D-Ribulose 5-phosphate + CO2 + NADPH + H+ (R01528, EC 1.1.1.44). Catalysed by 6-phosphogluconate dehydrogenase: Pat9b_2575. Alternatively: 6-Phospho-D-gluconate + NAD+ <=> D-Ribulose 5-phosphate + CO2 + NADH + H+ (R10221, EC 1.1.1.343). Catalysed by 6-phosphogluconate dehydrogenase: Pat9b_2575.
Step 4: D-Ribulose 5-phosphate <=> D-Xylulose 5-phosphate (R01529, EC 5.1.3.1). Catalysed by ribulose-phosphate 3-epimerase: Pat9b_3685.
Step 5: From the product of step 3: D-Ribulose 5-phosphate <=> D-Ribose 5-phosphate. D-Ribose 5-phosphate <=> D-Ribulose 5-phosphate (R01056, EC 5.3.1.6). Catalysed by ribose 5-phosphate isomerase A: Pat9b_3193; ribose 5-phosphate isomerase B: Pat9b_4289.
Step 6: D-Ribose 5-phosphate + D-Xylulose 5-phosphate <=> Sedoheptulose 7-phosphate + D-Glyceraldehyde 3-phosphate. Sedoheptulose 7-phosphate + D-Glyceraldehyde 3-phosphate <=> D-Ribose 5-phosphate + D-Xylulose 5-phosphate (R01641, EC 2.2.1.1). Catalysed by transketolase: Pat9b_1547, Pat9b_1548, Pat9b_2856, Pat9b_3204, Pat9b_3229, Pat9b_4290.
Step 7: Sedoheptulose 7-phosphate + D-Glyceraldehyde 3-phosphate <=> D-Erythrose 4-phosphate + D-Fructose 6-phosphate (R08575, EC 2.2.1.2). Catalysed by transaldolase: Pat9b_0612, Pat9b_2855, Pat9b_4294.
Step 8: D-Erythrose 4-phosphate + D-Xylulose 5-phosphate <=> D-Fructose 6-phosphate + D-Glyceraldehyde 3-phosphate. D-Fructose 6-phosphate + D-Glyceraldehyde 3-phosphate <=> D-Erythrose 4-phosphate + D-Xylulose 5-phosphate (R01067, EC 2.2.1.1). Catalysed by transketolase: Pat9b_1547, Pat9b_1548, Pat9b_2856, Pat9b_3204, Pat9b_3229, Pat9b_4290.
Step 9: D-Fructose 6-phosphate <=> alpha-D-Glucose 6-phosphate. alpha-D-Glucose 6-phosphate <=> D-Fructose 6-phosphate (R13199, EC 5.3.1.9). Catalysed by glucose-6-phosphate isomerase: Pat9b_0237.
Step 10: alpha-D-Glucose 6-phosphate <=> beta-D-Glucose 6-phosphate (R02739, EC 5.1.3.15, 5.3.1.9). Catalysed by glucose-6-phosphate 1-epimerase: Pat9b_2202; glucose-6-phosphate isomerase: Pat9b_0237.

Valine/isoleucine biosynthesis, pyruvate => valine / 2-oxobutanoate => isoleucine (module M00019, complete in this genome)
Step 1: Pyruvate <=> (S)-2-Acetolactate. (S)-2-Acetolactate + CO2 <=> 2 Pyruvate (R00226, EC 2.2.1.6). Catalysed by acetolactate synthase I/II/III large subunit: Pat9b_0651, Pat9b_3840, Pat9b_4831; acetolactate synthase I/III small subunit: Pat9b_0652; acetolactate synthase II small subunit: Pat9b_3839.
Step 2: (S)-2-Acetolactate <=> 3-Hydroxy-3-methyl-2-oxobutanoic acid (R05071, EC 1.1.1.86). Catalysed by ketol-acid reductoisomerase: Pat9b_3834.
Step 3: 3-Hydroxy-3-methyl-2-oxobutanoic acid => (R)-2,3-Dihydroxy-3-methylbutanoate. (R)-2,3-Dihydroxy-3-methylbutanoate + NADP+ <=> 3-Hydroxy-3-methyl-2-oxobutanoic acid + NADPH + H+ (R04440, EC 1.1.1.86). Catalysed by ketol-acid reductoisomerase: Pat9b_3834.
Alternative to steps 2-3: (S)-2-Acetolactate => (R)-2,3-Dihydroxy-3-methylbutanoate. (R)-2,3-Dihydroxy-3-methylbutanoate + NADP+ <=> (S)-2-Acetolactate + NADPH + H+ (R04439, EC 1.1.1.86). Catalysed by ketol-acid reductoisomerase: Pat9b_3834.
Step 4: (R)-2,3-Dihydroxy-3-methylbutanoate <=> 3-Methyl-2-oxobutanoic acid. (R)-2,3-Dihydroxy-3-methylbutanoate <=> 3-Methyl-2-oxobutanoic acid + H2O (R04441, EC 4.2.1.9). Catalysed by dihydroxy-acid dehydratase: Pat9b_3837.
Step 5: 3-Methyl-2-oxobutanoic acid <=> L-Valine. L-Valine + 2-Oxoglutarate <=> 3-Methyl-2-oxobutanoic acid + L-Glutamate (R01214, EC 2.6.1.42). Catalysed by branched-chain amino acid aminotransferase: Pat9b_3838, Pat9b_4175.
Step 6: New starting compound: 2-Oxobutanoate <=> (S)-2-Aceto-2-hydroxybutanoate. Pyruvate + 2-Oxobutanoate <=> (S)-2-Aceto-2-hydroxybutanoate + CO2 (R08648, EC 2.2.1.6). Catalysed by acetolactate synthase I/II/III large subunit: Pat9b_0651, Pat9b_3840, Pat9b_4831; acetolactate synthase I/III small subunit: Pat9b_0652; acetolactate synthase II small subunit: Pat9b_3839.
Step 7: (S)-2-Aceto-2-hydroxybutanoate <=> (R)-3-Hydroxy-3-methyl-2-oxopentanoate (R05069, EC 1.1.1.86). Catalysed by ketol-acid reductoisomerase: Pat9b_3834.
Step 8: (R)-3-Hydroxy-3-methyl-2-oxopentanoate => (R)-2,3-Dihydroxy-3-methylpentanoate. (R)-2,3-Dihydroxy-3-methylpentanoate + NADP+ <=> (R)-3-Hydroxy-3-methyl-2-oxopentanoate + NADPH + H+ (R05068, EC 1.1.1.86). Catalysed by ketol-acid reductoisomerase: Pat9b_3834.
Step 9: (R)-2,3-Dihydroxy-3-methylpentanoate <=> (S)-3-Methyl-2-oxopentanoic acid. (R)-2,3-Dihydroxy-3-methylpentanoate <=> (S)-3-Methyl-2-oxopentanoic acid + H2O (R05070, EC 4.2.1.9). Catalysed by dihydroxy-acid dehydratase: Pat9b_3837.
Step 10: (S)-3-Methyl-2-oxopentanoic acid <=> L-Isoleucine. L-Isoleucine + 2-Oxoglutarate <=> (S)-3-Methyl-2-oxopentanoic acid + L-Glutamate (R02199, EC 2.6.1.42). Catalysed by branched-chain amino acid aminotransferase: Pat9b_3838, Pat9b_4175.

Methionine salvage pathway (module M00034, complete in this genome)
Step 1: L-Methionine <=> S-Adenosyl-L-methionine. Orthophosphate + Diphosphate + S-Adenosyl-L-methionine <=> ATP + L-Methionine + H2O (R00177, EC 2.5.1.6). Catalysed by S-adenosylmethionine synthetase: Pat9b_3215.
Step 2: S-Adenosyl-L-methionine <=> S-Adenosylmethioninamine. S-Adenosyl-L-methionine + H+ <=> S-Adenosylmethioninamine + CO2 (R00178, EC 4.1.1.50). Catalysed by S-adenosylmethionine decarboxylase: Pat9b_0713.
Step 3: S-Adenosylmethioninamine <=> 5'-Methylthioadenosine. S-Adenosylmethioninamine + Putrescine <=> 5'-Methylthioadenosine + Spermidine (R01920, EC 2.5.1.16). Catalysed by spermidine synthase: Pat9b_0714.
Step 4: 5'-Methylthioadenosine <=> 5-Methylthio-D-ribose. 5'-Methylthioadenosine + H2O <=> Adenine + 5-Methylthio-D-ribose (R01401, EC 3.2.2.9). Catalysed by adenosylhomocysteine nucleosidase: Pat9b_0740.
Step 5: 5-Methylthio-D-ribose <=> S-Methyl-5-thio-D-ribose 1-phosphate. ATP + 5-Methylthio-D-ribose <=> ADP + S-Methyl-5-thio-D-ribose 1-phosphate (R04143, EC 2.7.1.100). Catalysed by 5-methylthioribose kinase: Pat9b_0813.
Alternative to steps 4-5: 5'-Methylthioadenosine <=> S-Methyl-5-thio-D-ribose 1-phosphate. 5'-Methylthioadenosine + Orthophosphate <=> Adenine + S-Methyl-5-thio-D-ribose 1-phosphate (R01402, EC 2.4.2.28). Catalysed by purine-nucleoside/S-methyl-5'-thioadenosine phosphorylase / adenosine deaminase: Pat9b_3041, Pat9b_3474.
Step 6: S-Methyl-5-thio-D-ribose 1-phosphate <=> S-Methyl-5-thio-D-ribulose 1-phosphate (R04420, EC 5.3.1.23). Catalysed by methylthioribose-1-phosphate isomerase: Pat9b_0812.
Step 7: S-Methyl-5-thio-D-ribulose 1-phosphate <=> 2,3-Diketo-5-methylthiopentyl-1-phosphate. S-Methyl-5-thio-D-ribulose 1-phosphate <=> 2,3-Diketo-5-methylthiopentyl-1-phosphate + H2O (R07392, EC 4.2.1.109). Catalysed by methylthioribulose-1-phosphate dehydratase: Pat9b_0809.
Step 8: 2,3-Diketo-5-methylthiopentyl-1-phosphate <=> 2-Hydroxy-3-keto-5-methylthiopentenyl-1-phosphate. Reaction R07393. No gene is listed for this step.
Step 9: 2-Hydroxy-3-keto-5-methylthiopentenyl-1-phosphate <=> 1,2-Dihydroxy-5-(methylthio)pent-1-en-3-one. Reaction R07394. No gene is listed for this step.
Alternative to steps 8-9: 2,3-Diketo-5-methylthiopentyl-1-phosphate <=> 1,2-Dihydroxy-5-(methylthio)pent-1-en-3-one. 2,3-Diketo-5-methylthiopentyl-1-phosphate + H2O <=> 1,2-Dihydroxy-5-(methylthio)pent-1-en-3-one + Orthophosphate (R07395, EC 3.1.3.77). Catalysed by enolase-phosphatase E1: Pat9b_0810.
Step 10: 1,2-Dihydroxy-5-(methylthio)pent-1-en-3-one <=> 4-Methylthio-2-oxobutanoic acid. 1,2-Dihydroxy-5-(methylthio)pent-1-en-3-one + Oxygen <=> 4-Methylthio-2-oxobutanoic acid + Formate (R07364, EC 1.13.11.54). Catalysed by 1,2-dihydroxy-3-keto-5-methylthiopentene dioxygenase: Pat9b_0811.
Step 11: 4-Methylthio-2-oxobutanoic acid <=> L-Methionine. 4-Methylthio-2-oxobutanoic acid + L-Glutamate <=> L-Methionine + 2-Oxoglutarate (R07396, EC 2.6.1.57). Catalysed by aromatic-amino-acid transaminase: Pat9b_0302.

Heme biosynthesis, plants and bacteria, glutamate => heme (module M00121, complete in this genome)
Step 1: L-Glutamate <=> L-Glutamyl-tRNA(Glu). tRNA(Glu) + L-Glutamate + ATP <=> L-Glutamyl-tRNA(Glu) + Diphosphate + AMP (R05578, EC 6.1.1.17). Catalysed by glutamyl-tRNA synthetase: Pat9b_2829.
Step 2: L-Glutamyl-tRNA(Glu) <=> (S)-4-Amino-5-oxopentanoate. L-Glutamyl-tRNA(Glu) + NADPH + H+ <=> (S)-4-Amino-5-oxopentanoate + tRNA(Glu) + NADP+ (R04109, EC 1.2.1.70). Catalysed by glutamyl-tRNA reductase: Pat9b_2347.
Step 3: (S)-4-Amino-5-oxopentanoate <=> 5-Aminolevulinate. 5-Aminolevulinate <=> (S)-4-Amino-5-oxopentanoate (R02272, EC 5.4.3.8). Catalysed by glutamate-1-semialdehyde 2,1-aminomutase: Pat9b_0736.
Step 4: 5-Aminolevulinate <=> Porphobilinogen. 2 5-Aminolevulinate <=> Porphobilinogen + 2 H2O (R00036, EC 4.2.1.24). Catalysed by porphobilinogen synthase: Pat9b_3741.
Step 5: Porphobilinogen <=> Hydroxymethylbilane. 4 Porphobilinogen + H2O <=> Hydroxymethylbilane + 4 Ammonia (R00084, EC 2.5.1.61). Catalysed by hydroxymethylbilane synthase: Pat9b_0155.
Step 6: Hydroxymethylbilane <=> Uroporphyrinogen III. Hydroxymethylbilane <=> Uroporphyrinogen III + H2O (R03165, EC 4.2.1.75). Catalysed by uroporphyrinogen-III synthase: Pat9b_0154.
Step 7: Uroporphyrinogen III <=> Coproporphyrinogen III. Uroporphyrinogen III <=> Coproporphyrinogen III + 4 CO2 (R03197, EC 4.1.1.37). Catalysed by uroporphyrinogen decarboxylase: Pat9b_0218.
Step 8: Coproporphyrinogen III <=> Protoporphyrinogen IX. Coproporphyrinogen III + Oxygen <=> Protoporphyrinogen IX + 2 CO2 + 2 H2O (R03220, EC 1.3.3.3). Catalysed by coproporphyrinogen III oxidase: Pat9b_2853. Alternatively: Coproporphyrinogen III + 2 S-Adenosyl-L-methionine <=> Protoporphyrinogen IX + 2 CO2 + 2 L-Methionine + 2 5'-Deoxyadenosine (R06895, EC 1.3.98.3). Catalysed by oxygen-independent coproporphyrinogen III oxidase: Pat9b_3945.
Step 9: Protoporphyrinogen IX <=> Protoporphyrin. Protoporphyrinogen IX + 3 Quinone <=> Protoporphyrin + 3 Hydroquinone (R09489, EC 1.3.5.3). Catalysed by menaquinone-dependent protoporphyrinogen oxidase: Pat9b_0198.
Step 10: Protoporphyrin <=> Heme. Protoporphyrin + Fe2+ <=> Heme + 2 H+ (R00310, EC 4.98.1.1). Catalysed by protoporphyrin/coproporphyrin ferrochelatase: Pat9b_0986.

Histidine biosynthesis, PRPP => histidine (module M00026, complete in this genome)
Step 1: 5-Phospho-alpha-D-ribose 1-diphosphate <=> 1-(5-Phospho-D-ribosyl)-ATP. 1-(5-Phospho-D-ribosyl)-ATP + Diphosphate <=> ATP + 5-Phospho-alpha-D-ribose 1-diphosphate (R01071, EC 2.4.2.17). Catalysed by ATP phosphoribosyltransferase: Pat9b_2562.
Step 2: 1-(5-Phospho-D-ribosyl)-ATP <=> Phosphoribosyl-AMP. 1-(5-Phospho-D-ribosyl)-ATP + H2O <=> Phosphoribosyl-AMP + Diphosphate (R04035, EC 3.6.1.31). Catalysed by phosphoribosyl-AMP cyclohydrolase / phosphoribosyl-ATP pyrophosphohydrolase: Pat9b_2569.
Step 3: Phosphoribosyl-AMP <=> 5-(5-Phospho-D-ribosylaminoformimino)-1-(5-phosphoribosyl)-imidazole-4-carboxamide. Phosphoribosyl-AMP + H2O <=> 5-(5-Phospho-D-ribosylaminoformimino)-1-(5-phosphoribosyl)-imidazole-4-carboxamide (R04037, EC 3.5.4.19). Catalysed by phosphoribosyl-AMP cyclohydrolase / phosphoribosyl-ATP pyrophosphohydrolase: Pat9b_2569.
Step 4: 5-(5-Phospho-D-ribosylaminoformimino)-1-(5-phosphoribosyl)-imidazole-4-carboxamide <=> N-(5'-Phospho-D-1'-ribulosylformimino)-5-amino-1-(5''-phospho-D-ribosyl)-4-imidazolecarboxamide (R04640, EC 5.3.1.16). Catalysed by phosphoribosylformimino-5-aminoimidazole carboxamide ribotide isomerase: Pat9b_2567.
Step 5: N-(5'-Phospho-D-1'-ribulosylformimino)-5-amino-1-(5''-phospho-D-ribosyl)-4-imidazolecarboxamide <=> D-erythro-1-(Imidazol-4-yl)glycerol 3-phosphate. N-(5'-Phospho-D-1'-ribulosylformimino)-5-amino-1-(5''-phospho-D-ribosyl)-4-imidazolecarboxamide + L-Glutamine <=> D-erythro-1-(Imidazol-4-yl)glycerol 3-phosphate + 1-(5'-Phosphoribosyl)-5-amino-4-imidazolecarboxamide + L-Glutamate (R04558, EC 4.3.2.10). Catalysed by imidazole glycerol-phosphate synthase subunit HisF: Pat9b_2568; imidazole glycerol-phosphate synthase subunit HisH: Pat9b_2566.
Step 6: D-erythro-1-(Imidazol-4-yl)glycerol 3-phosphate <=> 3-(Imidazol-4-yl)-2-oxopropyl phosphate. D-erythro-1-(Imidazol-4-yl)glycerol 3-phosphate <=> 3-(Imidazol-4-yl)-2-oxopropyl phosphate + H2O (R03457, EC 4.2.1.19). Catalysed by imidazoleglycerol-phosphate dehydratase / histidinol-phosphatase: Pat9b_2565.
Step 7: 3-(Imidazol-4-yl)-2-oxopropyl phosphate <=> L-Histidinol phosphate. L-Histidinol phosphate + 2-Oxoglutarate <=> 3-(Imidazol-4-yl)-2-oxopropyl phosphate + L-Glutamate (R03243, EC 2.6.1.9). Catalysed by histidinol-phosphate aminotransferase: Pat9b_1822, Pat9b_2564.
Step 8: L-Histidinol phosphate <=> L-Histidinol. L-Histidinol phosphate + H2O <=> L-Histidinol + Orthophosphate (R03013, EC 3.1.3.15). Catalysed by imidazoleglycerol-phosphate dehydratase / histidinol-phosphatase: Pat9b_2565; histidinol-phosphatase: Pat9b_1278.
Step 9: L-Histidinol <=> L-Histidinal. L-Histidinol + NAD+ <=> L-Histidinal + NADH + H+ (R03012, EC 1.1.1.23). Catalysed by histidinol dehydrogenase: Pat9b_2563, Pat9b_4925.
Step 10: L-Histidinal <=> L-Histidine. L-Histidinal + H2O + NAD+ <=> L-Histidine + NADH + H+ (R01163, EC 1.1.1.23). Catalysed by histidinol dehydrogenase: Pat9b_2563, Pat9b_4925.

KDO2-lipid A biosynthesis, Raetz pathway, LpxL-LpxM type (module M00060, complete in this genome)
Step 1: UDP-N-acetyl-alpha-D-glucosamine <=> UDP-3-O-(3-hydroxytetradecanoyl)-N-acetylglucosamine. (3R)-3-Hydroxytetradecanoyl-[acyl-carrier protein] + UDP-N-acetyl-alpha-D-glucosamine <=> Acyl-carrier protein + UDP-3-O-(3-hydroxytetradecanoyl)-N-acetylglucosamine (R04567, EC 2.3.1.129). Catalysed by UDP-N-acetylglucosamine acyltransferase: Pat9b_0762.
Step 2: UDP-3-O-(3-hydroxytetradecanoyl)-N-acetylglucosamine <=> UDP-3-O-(3-hydroxytetradecanoyl)-D-glucosamine. UDP-3-O-(3-hydroxytetradecanoyl)-N-acetylglucosamine + H2O <=> UDP-3-O-(3-hydroxytetradecanoyl)-D-glucosamine + Acetate (R04587, EC 3.5.1.108). Catalysed by UDP-3-O-[3-hydroxymyristoyl] N-acetylglucosamine deacetylase: Pat9b_0670.
Step 3: UDP-3-O-(3-hydroxytetradecanoyl)-D-glucosamine <=> UDP-2,3-bis(3-hydroxytetradecanoyl)glucosamine. UDP-3-O-(3-hydroxytetradecanoyl)-D-glucosamine + (3R)-3-Hydroxytetradecanoyl-[acyl-carrier protein] <=> UDP-2,3-bis(3-hydroxytetradecanoyl)glucosamine + Acyl-carrier protein (R04550, EC 2.3.1.191). Catalysed by UDP-3-O-[3-hydroxymyristoyl] glucosamine N-acyltransferase: Pat9b_0760.
Step 4: UDP-2,3-bis(3-hydroxytetradecanoyl)glucosamine <=> Lipid X. UDP-2,3-bis(3-hydroxytetradecanoyl)glucosamine + H2O <=> UMP + Lipid X (R04549, EC 3.6.1.54). Catalysed by UDP-2,3-diacylglucosamine hydrolase: Pat9b_1006.
Step 5: UDP-2,3-bis(3-hydroxytetradecanoyl)glucosamine + Lipid X <=> Lipid A disaccharide. UDP-2,3-bis(3-hydroxytetradecanoyl)glucosamine + Lipid X <=> UDP + Lipid A disaccharide (R04606, EC 2.4.1.182). Catalysed by lipid-A-disaccharide synthase: Pat9b_0763.
Step 6: Lipid A disaccharide <=> 2,3,2'3'-Tetrakis(3-hydroxytetradecanoyl)-D-glucosaminyl-1,6-beta-D-glucosamine 1,4'-bisphosphate. ATP + Lipid A disaccharide <=> ADP + 2,3,2'3'-Tetrakis(3-hydroxytetradecanoyl)-D-glucosaminyl-1,6-beta-D-glucosamine 1,4'-bisphosphate (R04657, EC 2.7.1.130). Catalysed by tetraacyldisaccharide 4'-kinase: Pat9b_1333.
Step 7: 2,3,2'3'-Tetrakis(3-hydroxytetradecanoyl)-D-glucosaminyl-1,6-beta-D-glucosamine 1,4'-bisphosphate <=> 3-Deoxy-D-manno-octulosonyl-lipid IV(A). 2,3,2'3'-Tetrakis(3-hydroxytetradecanoyl)-D-glucosaminyl-1,6-beta-D-glucosamine 1,4'-bisphosphate + CMP-3-deoxy-D-manno-octulosonate <=> 3-Deoxy-D-manno-octulosonyl-lipid IV(A) + CMP (R04658, EC 2.4.99.12). Catalysed by 3-deoxy-D-manno-octulosonic-acid transferase: Pat9b_3903.
Step 8: 3-Deoxy-D-manno-octulosonyl-lipid IV(A) <=> KDO2-lipid IVA. 3-Deoxy-D-manno-octulosonyl-lipid IV(A) + CMP-3-deoxy-D-manno-octulosonate <=> KDO2-lipid IVA + CMP (R05074, EC 2.4.99.13). Catalysed by 3-deoxy-D-manno-octulosonic-acid transferase: Pat9b_3903.
Step 9: KDO2-lipid IVA <=> Lauroyl-KDO2-lipid IV(A). Dodecanoyl-[acyl-carrier protein] + KDO2-lipid IVA <=> Lauroyl-KDO2-lipid IV(A) + Acyl-carrier protein (R05146, EC 2.3.1.241). Catalysed by Kdo2-lipid IVA lauroyltransferase/acyltransferase: Pat9b_1444.
Step 10: Lauroyl-KDO2-lipid IV(A) <=> KDO2-lipid A. Tetradecanoyl-[acp] + Lauroyl-KDO2-lipid IV(A) <=> KDO2-lipid A + Acyl-carrier protein (R05075, EC 2.3.1.243). Catalysed by lauroyl-Kdo2-lipid IVA myristoyltransferase: Pat9b_2304.

Glycolysis (Embden-Meyerhof pathway), glucose => pyruvate (module M00001, complete in this genome)
Step 1: alpha-D-Glucose <=> alpha-D-Glucose 6-phosphate. ATP + alpha-D-Glucose <=> ADP + alpha-D-Glucose 6-phosphate (R01786, EC 2.7.1.2). Catalysed by glucokinase: Pat9b_2817.
Step 2: alpha-D-Glucose 6-phosphate <=> D-Fructose 6-phosphate. Reaction R13199 (Pat9b_0237), as in step 9 of module M00004.
Step 3: D-Fructose 6-phosphate <=> D-Fructose 1,6-bisphosphate. ATP + D-Fructose 6-phosphate <=> ADP + D-Fructose 1,6-bisphosphate (R00756, EC 2.7.1.11). Catalysed by 6-phosphofructokinase 1: Pat9b_1795, Pat9b_3878.
Step 4: D-Fructose 1,6-bisphosphate <=> Glycerone phosphate + D-Glyceraldehyde 3-phosphate (R01068, EC 4.1.2.13). Catalysed by fructose-bisphosphate aldolase, class II: Pat9b_1034, Pat9b_1798, Pat9b_2450, Pat9b_3201, Pat9b_3373, Pat9b_3374; fructose-bisphosphate aldolase, class I: Pat9b_2618.
Step 5: Glycerone phosphate <=> D-Glyceraldehyde 3-phosphate. D-Glyceraldehyde 3-phosphate <=> Glycerone phosphate (R01015, EC 5.3.1.1). Catalysed by triosephosphate isomerase (TIM): Pat9b_3875.
Step 6: D-Glyceraldehyde 3-phosphate <=> 3-Phospho-D-glyceroyl phosphate. D-Glyceraldehyde 3-phosphate + Orthophosphate + NAD+ <=> 3-Phospho-D-glyceroyl phosphate + NADH + H+ (R01061, EC 1.2.1.12). Catalysed by glyceraldehyde 3-phosphate dehydrogenase (phosphorylating): Pat9b_1937, Pat9b_2201.
Step 7: 3-Phospho-D-glyceroyl phosphate <=> 3-Phospho-D-glycerate. ATP + 3-Phospho-D-glycerate <=> ADP + 3-Phospho-D-glyceroyl phosphate (R01512, EC 2.7.2.3). Catalysed by phosphoglycerate kinase: Pat9b_3202.
Step 8: 3-Phospho-D-glycerate <=> 2-Phospho-D-glycerate. 2-Phospho-D-glycerate <=> 3-Phospho-D-glycerate (R01518, EC 5.4.2.11). Catalysed by 2,3-bisphosphoglycerate-dependent phosphoglycerate mutase: Pat9b_1147; 2,3-bisphosphoglycerate-dependent phosphoglycerate mutase: Pat9b_0603.
Step 9: 2-Phospho-D-glycerate <=> Phosphoenolpyruvate. 2-Phospho-D-glycerate <=> Phosphoenolpyruvate + H2O (R00658, EC 4.2.1.11). Catalysed by enolase 1/2/3: Pat9b_3092, Pat9b_4856.
Step 10: Phosphoenolpyruvate <=> Pyruvate. ATP + Pyruvate <=> ADP + Phosphoenolpyruvate (R00200, EC 2.7.1.40). Catalysed by pyruvate kinase: Pat9b_1674, Pat9b_2301.

Lysine biosynthesis, succinyl-DAP pathway, aspartate => lysine (module M00016, complete in this genome)
Step 1: L-Aspartate <=> 4-Phospho-L-aspartate. ATP + L-Aspartate <=> ADP + 4-Phospho-L-aspartate (R00480, EC 2.7.2.4). Catalysed by aspartate kinase: Pat9b_0238; bifunctional aspartokinase / homoserine dehydrogenase 1: Pat9b_0608; bifunctional aspartokinase / homoserine dehydrogenase 2: Pat9b_3858.
Step 2: 4-Phospho-L-aspartate <=> L-Aspartate 4-semialdehyde. L-Aspartate 4-semialdehyde + Orthophosphate + NADP+ <=> 4-Phospho-L-aspartate + NADPH + H+ (R02291, EC 1.2.1.11). Catalysed by aspartate-semialdehyde dehydrogenase: Pat9b_0242.
Step 3: L-Aspartate 4-semialdehyde <=> (2S,4S)-4-Hydroxy-2,3,4,5-tetrahydrodipicolinate. L-Aspartate 4-semialdehyde + Pyruvate <=> (2S,4S)-4-Hydroxy-2,3,4,5-tetrahydrodipicolinate + H2O (R10147, EC 4.3.3.7). Catalysed by 4-hydroxy-tetrahydrodipicolinate synthase: Pat9b_0006, Pat9b_0707, Pat9b_1911, Pat9b_2880, Pat9b_4268, Pat9b_4415, Pat9b_5558.
Step 4: (2S,4S)-4-Hydroxy-2,3,4,5-tetrahydrodipicolinate <=> 2,3,4,5-Tetrahydrodipicolinate. 2,3,4,5-Tetrahydrodipicolinate + NAD+ + H2O <=> (2S,4S)-4-Hydroxy-2,3,4,5-tetrahydrodipicolinate + NADH + H+ (R04198, EC 1.17.1.8). Catalysed by 4-hydroxy-tetrahydrodipicolinate reductase: Pat9b_0626. Alternatively: 2,3,4,5-Tetrahydrodipicolinate + NADP+ + H2O <=> (2S,4S)-4-Hydroxy-2,3,4,5-tetrahydrodipicolinate + NADPH + H+ (R04199, EC 1.17.1.8). Catalysed by 4-hydroxy-tetrahydrodipicolinate reductase: Pat9b_0626.
Step 5: 2,3,4,5-Tetrahydrodipicolinate <=> N-Succinyl-2-L-amino-6-oxoheptanedioate. Succinyl-CoA + 2,3,4,5-Tetrahydrodipicolinate + H2O <=> CoA + N-Succinyl-2-L-amino-6-oxoheptanedioate (R04365, EC 2.3.1.117). Catalysed by 2,3,4,5-tetrahydropyridine-2,6-dicarboxylate N-succinyltransferase: Pat9b_0746.
Step 6: N-Succinyl-2-L-amino-6-oxoheptanedioate <=> N-Succinyl-LL-2,6-diaminoheptanedioate. N-Succinyl-LL-2,6-diaminoheptanedioate + 2-Oxoglutarate <=> N-Succinyl-2-L-amino-6-oxoheptanedioate + L-Glutamate (R04475, EC 2.6.1.17). Catalysed by acetylornithine/N-succinyldiaminopimelate aminotransferase: Pat9b_3672.
Step 7: N-Succinyl-LL-2,6-diaminoheptanedioate <=> LL-2,6-Diaminoheptanedioate. N-Succinyl-LL-2,6-diaminoheptanedioate + H2O <=> Succinate + LL-2,6-Diaminoheptanedioate (R02734, EC 3.5.1.18). Catalysed by succinyl-diaminopimelate desuccinylase: Pat9b_2873, Pat9b_5565.
Step 8: LL-2,6-Diaminoheptanedioate <=> meso-2,6-Diaminoheptanedioate (R02735, EC 5.1.1.7). Catalysed by diaminopimelate epimerase: Pat9b_0159.
Step 9: meso-2,6-Diaminoheptanedioate <=> L-Lysine. meso-2,6-Diaminoheptanedioate <=> L-Lysine + CO2 (R00451, EC 4.1.1.20). Catalysed by diaminopimelate decarboxylase: Pat9b_3160.

Methionine biosynthesis, aspartate => homoserine => methionine (module M00017, complete in this genome)
Step 1: L-Aspartate <=> 4-Phospho-L-aspartate. Reaction R00480 (Pat9b_0238, Pat9b_0608, Pat9b_3858), as in step 1 of module M00016.
Step 2: 4-Phospho-L-aspartate <=> L-Aspartate 4-semialdehyde. Reaction R02291 (Pat9b_0242), as in step 2 of module M00016.
Step 3: L-Aspartate 4-semialdehyde <=> L-Homoserine. L-Homoserine + NAD+ <=> L-Aspartate 4-semialdehyde + NADH + H+ (R01773, EC 1.1.1.3). Catalysed by bifunctional aspartokinase / homoserine dehydrogenase 1: Pat9b_0608; bifunctional aspartokinase / homoserine dehydrogenase 2: Pat9b_3858. Alternatively: L-Homoserine + NADP+ <=> L-Aspartate 4-semialdehyde + NADPH + H+ (R01775, EC 1.1.1.3). Catalysed by bifunctional aspartokinase / homoserine dehydrogenase 1: Pat9b_0608; bifunctional aspartokinase / homoserine dehydrogenase 2: Pat9b_3858.
Step 4: L-Homoserine <=> O-Succinyl-L-homoserine. Succinyl-CoA + L-Homoserine <=> CoA + O-Succinyl-L-homoserine (R01777, EC 2.3.1.46). Catalysed by homoserine O-acetyltransferase/O-succinyltransferase: Pat9b_1576, Pat9b_4326; homoserine O-succinyltransferase/O-acetyltransferase: Pat9b_0227.
Step 5: O-Succinyl-L-homoserine <=> L-Cystathionine. O-Succinyl-L-homoserine + L-Cysteine <=> L-Cystathionine + Succinate (R03260, EC 2.5.1.48). Catalysed by cystathionine gamma-synthase: Pat9b_3859.
Step 6: From the product of step 3: L-Homoserine <=> O-Phospho-L-homoserine. ATP + L-Homoserine <=> ADP + O-Phospho-L-homoserine (R01771, EC 2.7.1.39). Catalysed by homoserine kinase: Pat9b_0609.
Step 7: O-Phospho-L-homoserine <=> L-Cystathionine. Reaction R13363. No gene is listed for this step.
